Microbial metabolism in diverse environments - Pantoea jilinensis (part 2 of 2)
KEGG pathway pji01120
Organism: Pantoea jilinensis (Prokaryotes > Bacteria > Enterobacteria > Pantoea)
Genes are placed on KEGG's reference pathway by orthology. The organism may not use every step.
Only part of this genome's gene assignments is listed here.

## Further reactions
* Porphobilinogen <=> Hydroxymethylbilane. 4 Porphobilinogen + H2O <=> Hydroxymethylbilane + 4 Ammonia (R00084, EC 2.5.1.61). Catalysed by hydroxymethylbilane synthase: hemC (KTJ90_18275).
* Hydroxymethylbilane <=> Uroporphyrinogen III. Hydroxymethylbilane <=> Uroporphyrinogen III + H2O (R03165, EC 4.2.1.75). Catalysed by uroporphyrinogen-III synthase: hemD (KTJ90_18280).
* Uroporphyrinogen III <=> Precorrin 2. 2 S-Adenosyl-L-methionine + Uroporphyrinogen III <=> 2 S-Adenosyl-L-homocysteine + Precorrin 2 (R03194, EC 2.1.1.107). Catalysed by uroporphyrin-III C-methyltransferase / precorrin-2 dehydrogenase / sirohydrochlorin ferrochelatase: cysG (KTJ90_04150); uroporphyrin-III C-methyltransferase: cobA (KTJ90_10965); uroporphyrin-III C-methyltransferase: hemX (KTJ90_18285).
* Precorrin 2 <=> Sirohydrochlorin. Precorrin 2 + NAD+ <=> Sirohydrochlorin + NADH + H+ (R03947, EC 1.3.1.76). Catalysed by uroporphyrin-III C-methyltransferase / precorrin-2 dehydrogenase / sirohydrochlorin ferrochelatase: cysG.
* Isocitrate <=> Glyoxylate. Isocitrate <=> Succinate + Glyoxylate (R00479, EC 4.1.3.1). Catalysed by isocitrate/methylisocitrate lyase: aceA.
* 3-Phospho-D-glycerate <=> 3-Phosphonooxypyruvate. 3-Phospho-D-glycerate + NAD+ <=> 3-Phosphonooxypyruvate + NADH + H+ (R01513, EC 1.1.1.95). Catalysed by D-3-phosphoglycerate dehydrogenase / 2-oxoglutarate reductase: serA (KTJ90_03700), KTJ90_19960.
* Glycerone phosphate <=> Methylglyoxal. Glycerone phosphate <=> Methylglyoxal + Orthophosphate (R01016, EC 4.2.3.3). Catalysed by methylglyoxal synthase: mgsA (KTJ90_12545).
* D-Ribose 5-phosphate <=> 5-Phospho-alpha-D-ribose 1-diphosphate. ATP + D-Ribose 5-phosphate <=> AMP + 5-Phospho-alpha-D-ribose 1-diphosphate (R01049, EC 2.7.6.1). Catalysed by ribose-phosphate pyrophosphokinase: prs (KTJ90_11095).
* L-Serine <=> O-Acetyl-L-serine. L-Serine + Acetyl-CoA <=> O-Acetyl-L-serine + CoA (R00586, EC 2.3.1.30). Catalysed by serine O-acetyltransferase: cysE (KTJ90_00700).
* Hydrogen sulfide + O-Acetyl-L-serine <=> Acetate + L-Cysteine. O-Acetyl-L-serine + Hydrogen sulfide <=> L-Cysteine + Acetate (R00897, EC 2.5.1.47). Catalysed by cysteine synthase: cysK (KTJ90_05420).
* 2-Phospho-D-glycerate <=> 3-Phospho-D-glycerate (R01518, EC 5.4.2.11). Catalysed by 2,3-bisphosphoglycerate-dependent phosphoglycerate mutase: gpmA (KTJ90_13530); 2,3-bisphosphoglycerate-dependent phosphoglycerate mutase: gpmB (KTJ90_16155).
* alpha-D-Glucose 6-phosphate <=> beta-D-Fructose 6-phosphate (R02740, EC 5.3.1.9). Catalysed by glucose-6-phosphate isomerase: pgi.
* 4-Hydroxybenzoate <=> Phenol. 4-Hydroxybenzoate <=> Phenol + CO2 (R01238, EC 4.1.1.61). Catalysed by flavin prenyltransferase: KTJ90_05865.
* Formate <=> CO2. Formate + NAD+ <=> H+ + CO2 + NADH (R00519, EC 1.17.1.9). Catalysed by formate dehydrogenase major subunit: fdhF (KTJ90_20520).
* S-(Hydroxymethyl)glutathione <=> S-Formylglutathione. S-(Hydroxymethyl)glutathione + NAD+ <=> S-Formylglutathione + NADH + H+ (R06983, EC 1.1.1.284). Catalysed by S-(hydroxymethyl)glutathione dehydrogenase / alcohol dehydrogenase: KTJ90_06295.
* S-Formylglutathione <=> Formate. S-Formylglutathione + H2O <=> Formate + Glutathione (R00527, EC 3.1.2.12). Catalysed by S-formylglutathione hydrolase: fghA (KTJ90_06290).
* D-Gluconic acid <=> 6-Phospho-D-gluconate. ATP + D-Gluconic acid <=> ADP + 6-Phospho-D-gluconate (R01737, EC 2.7.1.12). Catalysed by gluconokinase: gntK (KTJ90_01610).
* D-Gluconic acid <=> 2-Keto-D-gluconic acid. D-Gluconic acid + NADP+ <=> 2-Keto-D-gluconic acid + NADPH + H+ (R01739, EC 1.1.1.215). Catalysed by glyoxylate/hydroxypyruvate/2-ketogluconate reductase: ghrB.
* D-Gluconic acid <=> 2-Keto-D-gluconic acid. D-Gluconic acid + FAD <=> 2-Keto-D-gluconic acid + FADH2 (R01741, EC 1.1.99.3). Catalysed by gluconate 2-dehydrogenase gamma chain: KTJ90_17510.
* 2-Dehydro-3-deoxy-D-gluconate <=> (4S)-4,6-Dihydroxy-2,5-dioxohexanoate. 2-Dehydro-3-deoxy-D-gluconate + NAD+ <=> (4S)-4,6-Dihydroxy-2,5-dioxohexanoate + NADH + H+ (R01542, EC 1.1.1.127). Catalysed by 2-dehydro-3-deoxy-D-gluconate 5-dehydrogenase: kduD (KTJ90_10825).
* L-2,4-Diaminobutanoate <=> 1,3-Diaminopropane. L-2,4-Diaminobutanoate <=> 1,3-Diaminopropane + CO2 (R07650, EC 4.1.1.86). Catalysed by L-2,4-diaminobutyrate decarboxylase: KTJ90_20240, KTJ90_20635.
* 3-Hydroxypimeloyl-CoA <=> 3-Oxopimeloyl-CoA. 3-Hydroxypimeloyl-CoA + NAD+ <=> 3-Oxopimeloyl-CoA + NADH + H+ (R05305, EC 1.1.1.35). Catalysed by 3-hydroxyacyl-CoA dehydrogenase / enoyl-CoA hydratase / 3-hydroxybutyryl-CoA epimerase: fadJ; 3-hydroxyacyl-CoA dehydrogenase / enoyl-CoA hydratase / 3-hydroxybutyryl-CoA epimerase / enoyl-CoA isomerase: fadB.
* 3-Oxopimeloyl-CoA <=> Glutaryl-CoA. 3-Oxopimeloyl-CoA + CoA <=> Glutaryl-CoA + Acetyl-CoA (R05586, EC 2.3.1.16). Catalysed by acetyl-CoA acyltransferase: fadI, fadA.
* Xanthine <=> Urate. Xanthine + NAD+ + H2O <=> Urate + NADH + H+ (R02103, EC 1.17.1.4). Catalysed by xanthine dehydrogenase YagS FAD-binding subunit: KTJ90_19635; xanthine dehydrogenase small subunit: xdhA (KTJ90_09620); xanthine dehydrogenase large subunit: xdhB (KTJ90_09625); xanthine dehydrogenase YagT iron-sulfur-binding subunit: KTJ90_19630.
* 5-Hydroxyisourate <=> 5-Hydroxy-2-oxo-4-ureido-2,5-dihydro-1H-imidazole-5-carboxylate. 5-Hydroxyisourate + H2O <=> 5-Hydroxy-2-oxo-4-ureido-2,5-dihydro-1H-imidazole-5-carboxylate (R06601, EC 3.5.2.17). Catalysed by 5-hydroxyisourate hydrolase: uraH (KTJ90_09750), uraH (KTJ90_15145).
* 5-Hydroxy-2-oxo-4-ureido-2,5-dihydro-1H-imidazole-5-carboxylate <=> (S)-Allantoin. 5-Hydroxy-2-oxo-4-ureido-2,5-dihydro-1H-imidazole-5-carboxylate <=> (S)-Allantoin + CO2 (R06604, EC 4.1.1.97). Catalysed by 2-oxo-4-hydroxy-4-carboxy-5-ureidoimidazoline decarboxylase: uraD (KTJ90_15150).
* (S)-Allantoin <=> Allantoate. (S)-Allantoin + H2O <=> Allantoate (R02425, EC 3.5.2.5). Catalysed by allantoinase: puuE (KTJ90_15210).
* Ammonia <=> L-Glutamine. ATP + L-Glutamate + Ammonia <=> ADP + Orthophosphate + L-Glutamine (R00253, EC 6.3.1.2). Catalysed by glutamine synthetase: glnA (KTJ90_00435).
* Allantoate <=> (S)-Ureidoglycine. Allantoate + H2O <=> (S)-Ureidoglycine + Ammonia + CO2 (R02423, EC 3.5.3.9). Catalysed by allantoate deiminase: hpxK (KTJ90_15155).
* (S)-Allantoin <=> (R)(-)-Allantoin (R03925, EC 5.1.99.3). Catalysed by allantoin racemase: hpxA (KTJ90_15215).
* Urate <=> 5-Hydroxyisourate. Urate + NADH + H+ + Oxygen <=> 5-Hydroxyisourate + NAD+ + H2O (R09514, EC 1.14.13.113). Catalysed by FAD-dependent urate hydroxylase: hpxO (KTJ90_09640).
* 3'-Phosphoadenylyl sulfate <=> Adenylyl sulfate. 3'-Phosphoadenylyl sulfate + H2O <=> Adenylyl sulfate + Orthophosphate (R00508, EC 3.1.3.7). Catalysed by 3'(2'), 5'-bisphosphate nucleotidase: cysQ (KTJ90_02650).
* O-Succinyl-L-homoserine + Hydrogen sulfide <=> L-Homocysteine + Succinate (R01288, EC 2.5.1.48). Catalysed by cystathionine gamma-synthase: metB (KTJ90_00835).
* Thiosulfate <=> Sulfite. Thiosulfate + Cyanide ion <=> Sulfite + Thiocyanate (R01931, EC 2.8.1.1). Catalysed by thiosulfate/3-mercaptopyruvate sulfurtransferase: sseA (KTJ90_05000); thiosulfate sulfurtransferase: glpE (KTJ90_01710).
* Carbamoyl phosphate <=> Ammonia + CO2. ATP + Ammonia + HCO3- <=> ADP + Carbamoyl phosphate + H2O (R00150, EC 2.7.2.2). Catalysed by carbamate kinase: arcC (KTJ90_16755).
* D-Glucose 1-phosphate <=> UDP-glucose. UTP + D-Glucose 1-phosphate <=> Diphosphate + UDP-glucose (R00289, EC 2.7.7.9). Catalysed by UTP--glucose-1-phosphate uridylyltransferase: galF (KTJ90_06590), galU (KTJ90_08835).
* UDP-glucose <=> UDP-glucuronate. UDP-glucose + H2O + 2 NAD+ <=> UDP-glucuronate + 2 NADH + 2 H+ (R00286, EC 1.1.1.22). Catalysed by UDPglucose 6-dehydrogenase: KTJ90_08840.
* O-Phospho-L-serine <=> L-Serine. O-Phospho-L-serine + H2O <=> L-Serine + Orthophosphate (R00582, EC 3.1.3.3). Catalysed by phosphoserine phosphatase: serB (KTJ90_16260).
* (R)-Lactate <=> Pyruvate. (R)-Lactate + NAD+ <=> Pyruvate + NADH + H+ (R00704, EC 1.1.1.28). Catalysed by D-lactate dehydrogenase (quinone): dld (KTJ90_13305).
* Ethanol <=> Acetaldehyde. Ethanol + NADP+ <=> Acetaldehyde + NADPH + H+ (R00746, EC 1.1.1.2). Catalysed by alcohol/geraniol dehydrogenase (NADP+): KTJ90_18875.
* Ethanol <=> Acetaldehyde. Ethanol + NAD+ <=> Acetaldehyde + NADH + H+ (R00754, EC 1.1.1.1). Catalysed by S-(hydroxymethyl)glutathione dehydrogenase / alcohol dehydrogenase: KTJ90_06295; acetaldehyde dehydrogenase / alcohol dehydrogenase: adhE; alcohol dehydrogenase, propanol-preferring: adhP (KTJ90_08420).
* D-Fructose 1-phosphate <=> Glycerone phosphate. D-Fructose 1-phosphate <=> Glycerone phosphate + D-Glyceraldehyde (R02568, EC 4.1.2.13). Catalysed by fructose-bisphosphate aldolase, class II: fbaA, KTJ90_09980, KTJ90_16455.
* D-Glucose 1-phosphate <=> alpha-D-Glucose. D-Glucose 1-phosphate + H2O <=> alpha-D-Glucose + Orthophosphate (R00947, EC 3.1.3.10). Catalysed by glucose-1-phosphatase: agp (KTJ90_12495); glucose-1-phosphatase: yihX (KTJ90_00445).
* alpha-D-Glucose <=> beta-D-Glucose (R01602, EC 5.1.3.3). Catalysed by aldose 1-epimerase: galM (KTJ90_13525).
* beta-D-Glucose <=> beta-D-Glucose 6-phosphate. ATP + beta-D-Glucose <=> ADP + beta-D-Glucose 6-phosphate (R01600, EC 2.7.1.2). Catalysed by glucokinase: glk (KTJ90_05530).
* alpha-D-Glucose <=> alpha-D-Glucose 6-phosphate. ATP + alpha-D-Glucose <=> ADP + alpha-D-Glucose 6-phosphate (R01786, EC 2.7.1.2). Catalysed by glucokinase: glk.
* D-Glucose 1-phosphate <=> alpha-D-Glucose 6-phosphate (R00959, EC 5.4.2.2). Catalysed by phosphoglucomutase: pgm (KTJ90_13760).
* Butanal <=> Butanoyl-CoA. Butanal + CoA + NAD+ <=> Butanoyl-CoA + NADH + H+ (R01172, EC 1.2.1.10). Catalysed by acetaldehyde dehydrogenase / alcohol dehydrogenase: adhE.
* 2,4,6/3,5-Pentahydroxycyclohexanone <=> 3D-3,5/4-Trihydroxycyclohexane-1,2-dione. 2,4,6/3,5-Pentahydroxycyclohexanone <=> 3D-3,5/4-Trihydroxycyclohexane-1,2-dione + H2O (R02782, EC 4.2.1.44). Catalysed by inosose dehydratase: iolE (KTJ90_01450).
* 2-Deoxy-5-keto-D-gluconic acid <=> 2-Deoxy-5-keto-D-gluconic acid 6-phosphate. 2-Deoxy-5-keto-D-gluconic acid + ATP <=> 2-Deoxy-5-keto-D-gluconic acid 6-phosphate + ADP (R05661, EC 2.7.1.92). Catalysed by 5-dehydro-2-deoxygluconokinase: iolC (KTJ90_01435).
* Benzoyl phosphate <=> Benzoate. Benzoyl phosphate + H2O <=> Benzoate + Orthophosphate (R01421, EC 3.6.1.7). Catalysed by acylphosphatase: yccX (KTJ90_12520).
* D-Glucuronate <=> D-Fructuronate (R01482, EC 5.3.1.12). Catalysed by glucuronate isomerase: uxaC.
* L-Homoserine <=> O-Phospho-L-homoserine. ATP + L-Homoserine <=> ADP + O-Phospho-L-homoserine (R01771, EC 2.7.1.39). Catalysed by homoserine kinase: thrB (KTJ90_16120).
* O-Phospho-L-homoserine <=> L-Threonine. O-Phospho-L-homoserine + H2O <=> L-Threonine + Orthophosphate (R01466, EC 4.2.3.1). Catalysed by threonine synthase: thrC (KTJ90_16115).
* L-Threonine <=> Glycine. L-Threonine <=> Glycine + Acetaldehyde (R00751, EC 4.1.2.48). Catalysed by threonine aldolase: ltaE (KTJ90_12905).
* L-Homoserine <=> L-Aspartate 4-semialdehyde. L-Homoserine + NAD+ <=> L-Aspartate 4-semialdehyde + NADH + H+ (R01773, EC 1.1.1.3). Catalysed by bifunctional aspartokinase / homoserine dehydrogenase 1: thrA.
* L-Homoserine <=> L-Aspartate 4-semialdehyde. L-Homoserine + NADP+ <=> L-Aspartate 4-semialdehyde + NADPH + H+ (R01775, EC 1.1.1.3). Catalysed by bifunctional aspartokinase / homoserine dehydrogenase 1: thrA.
* L-Homoserine <=> O-Succinyl-L-homoserine. Succinyl-CoA + L-Homoserine <=> CoA + O-Succinyl-L-homoserine (R01777, EC 2.3.1.46). Catalysed by homoserine O-succinyltransferase/O-acetyltransferase: metA (KTJ90_17865).
* L-Rhamnose <=> L-Rhamnulose (R02437, EC 5.3.1.14). Catalysed by L-rhamnose isomerase: KTJ90_09510.
* L-Rhamnulose <=> L-Rhamnulose 1-phosphate. ATP + L-Rhamnulose <=> ADP + L-Rhamnulose 1-phosphate (R03014, EC 2.7.1.5). Catalysed by rhamnulokinase: rhaB (KTJ90_09505).
* L-Rhamnulose 1-phosphate <=> (S)-Lactaldehyde + Glycerone phosphate. L-Rhamnulose 1-phosphate <=> Glycerone phosphate + (S)-Lactaldehyde (R02263, EC 4.1.2.19). Catalysed by rhamnulose-1-phosphate aldolase: rhaD (KTJ90_09515).
* (S)-Lactaldehyde <=> (S)-Lactate. (S)-Lactaldehyde + NAD+ + H2O <=> (S)-Lactate + NADH + H+ (R01446, EC 1.2.1.22). Catalysed by lactaldehyde dehydrogenase / glycolaldehyde dehydrogenase: aldA.
* D-Mannonate <=> D-Fructuronate. D-Mannonate + NAD+ <=> D-Fructuronate + NADH + H+ (R02454, EC 1.1.1.57). Catalysed by fructuronate reductase: KTJ90_06425.
* N-Succinyl-LL-2,6-diaminoheptanedioate <=> LL-2,6-Diaminoheptanedioate. N-Succinyl-LL-2,6-diaminoheptanedioate + H2O <=> Succinate + LL-2,6-Diaminoheptanedioate (R02734, EC 3.5.1.18). Catalysed by succinyl-diaminopimelate desuccinylase: dapE (KTJ90_05280), KTJ90_16695.
* LL-2,6-Diaminoheptanedioate <=> meso-2,6-Diaminoheptanedioate (R02735, EC 5.1.1.7). Catalysed by diaminopimelate epimerase: dapF (KTJ90_18260).
* meso-2,6-Diaminoheptanedioate <=> L-Lysine. meso-2,6-Diaminoheptanedioate <=> L-Lysine + CO2 (R00451, EC 4.1.1.20). Catalysed by diaminopimelate decarboxylase: lysA (KTJ90_03835).
* Oxamate + Carbamoyl phosphate <=> Oxalureate. Carbamoyl phosphate + Oxamate <=> Orthophosphate + Oxalureate (R02937, EC 2.1.3.5). Catalysed by oxamate carbamoyltransferase: KTJ90_15200.
* D-Fructose <=> D-Fructose 1-phosphate. Protein N(pi)-phospho-L-histidine + D-Fructose <=> Protein histidine + D-Fructose 1-phosphate (R03232, EC 2.7.1.202). Catalysed by fructose PTS system EIIA component: KTJ90_16445; fructose PTS system EIIBC or EIIC component: fruA (KTJ90_06250), KTJ90_16450.
* D-Allose <=> D-Allose 6-phosphate. ATP + D-Allose <=> ADP + D-Allose 6-phosphate (R03576, EC 2.7.1.55). Catalysed by allose kinase: alsK (KTJ90_04615).
* D-Allulose 6-phosphate <=> D-Fructose 6-phosphate (R09031, EC 5.1.3.-). Catalysed by D-allulose-6-phosphate 3-epimerase: KTJ90_04620.
* Geraniol <=> Geranial. Geraniol + NADP+ <=> Geranial + NADPH + H+ (R03581, EC 1.1.1.183). Catalysed by alcohol/geraniol dehydrogenase (NADP+): KTJ90_18875.
* 7-Methyl-3-oxo-6-octenoyl-CoA <=> 5-Methylhex-4-enoyl-CoA + Acetyl-CoA. 7-Methyl-3-oxo-6-octenoyl-CoA + CoA <=> 5-Methylhex-4-enoyl-CoA + Acetyl-CoA (R08091, EC 2.3.1.16). Catalysed by acetyl-CoA acyltransferase: fadI, fadA.
* (2E)-5-Methylhexa-2,4-dienoyl-CoA <=> 3-Hydroxy-5-methylhex-4-enoyl-CoA. (2E)-5-Methylhexa-2,4-dienoyl-CoA + H2O <=> 3-Hydroxy-5-methylhex-4-enoyl-CoA (R08093, EC 4.2.1.17). Catalysed by 3-hydroxyacyl-CoA dehydrogenase / enoyl-CoA hydratase / 3-hydroxybutyryl-CoA epimerase: fadJ; 3-hydroxyacyl-CoA dehydrogenase / enoyl-CoA hydratase / 3-hydroxybutyryl-CoA epimerase / enoyl-CoA isomerase: fadB.
* 3-Hydroxy-5-methylhex-4-enoyl-CoA <=> 5-Methyl-3-oxo-4-hexenoyl-CoA. 3-Hydroxy-5-methylhex-4-enoyl-CoA + NAD+ <=> 5-Methyl-3-oxo-4-hexenoyl-CoA + NADH + H+ (R08094, EC 1.1.1.35). Catalysed by 3-hydroxyacyl-CoA dehydrogenase / enoyl-CoA hydratase / 3-hydroxybutyryl-CoA epimerase: fadJ; 3-hydroxyacyl-CoA dehydrogenase / enoyl-CoA hydratase / 3-hydroxybutyryl-CoA epimerase / enoyl-CoA isomerase: fadB.
* 5-Methyl-3-oxo-4-hexenoyl-CoA <=> 3-Methylcrotonyl-CoA. 5-Methyl-3-oxo-4-hexenoyl-CoA + CoA <=> 3-Methylcrotonyl-CoA + Acetyl-CoA (R08095, EC 2.3.1.16). Catalysed by acetyl-CoA acyltransferase: fadI, fadA.
* O-Phospho-L-serine <=> 3-Phosphonooxypyruvate. O-Phospho-L-serine + 2-Oxoglutarate <=> 3-Phosphonooxypyruvate + L-Glutamate (R04173, EC 2.6.1.52). Catalysed by phosphoserine aminotransferase: serC (KTJ90_12795).
* 2,3,4,5-Tetrahydrodipicolinate <=> (2S,4S)-4-Hydroxy-2,3,4,5-tetrahydrodipicolinate. 2,3,4,5-Tetrahydrodipicolinate + NAD+ + H2O <=> (2S,4S)-4-Hydroxy-2,3,4,5-tetrahydrodipicolinate + NADH + H+ (R04198, EC 1.17.1.8). Catalysed by 4-hydroxy-tetrahydrodipicolinate reductase: dapB (KTJ90_16035).
* 2,3,4,5-Tetrahydrodipicolinate <=> (2S,4S)-4-Hydroxy-2,3,4,5-tetrahydrodipicolinate. 2,3,4,5-Tetrahydrodipicolinate + NADP+ + H2O <=> (2S,4S)-4-Hydroxy-2,3,4,5-tetrahydrodipicolinate + NADPH + H+ (R04199, EC 1.17.1.8). Catalysed by 4-hydroxy-tetrahydrodipicolinate reductase: dapB.
* 2,3,4,5-Tetrahydrodipicolinate <=> N-Succinyl-2-L-amino-6-oxoheptanedioate. Succinyl-CoA + 2,3,4,5-Tetrahydrodipicolinate + H2O <=> CoA + N-Succinyl-2-L-amino-6-oxoheptanedioate (R04365, EC 2.3.1.117). Catalysed by 2,3,4,5-tetrahydropyridine-2,6-dicarboxylate N-succinyltransferase: dapD (KTJ90_15455).
* N-Succinyl-LL-2,6-diaminoheptanedioate <=> N-Succinyl-2-L-amino-6-oxoheptanedioate. N-Succinyl-LL-2,6-diaminoheptanedioate + 2-Oxoglutarate <=> N-Succinyl-2-L-amino-6-oxoheptanedioate + L-Glutamate (R04475, EC 2.6.1.17). Catalysed by N-succinyldiaminopimelate aminotransferase: dapC (KTJ90_19580).
* Chloroacetaldehyde <=> Chloroacetic acid. Chloroacetaldehyde + NAD+ + H2O <=> Chloroacetic acid + NADH + H+ (R05286, EC 1.2.1.3). Catalysed by aldehyde dehydrogenase (NAD+): KTJ90_07060.
* Chloroacetic acid <=> Glycolate. Chloroacetic acid + H2O <=> Glycolate + Hydrochloric acid (R05287, EC 3.8.1.2). Catalysed by 2-haloacid dehalogenase: KTJ90_19000.
* trans-3-Chloro-2-propene-1-ol <=> trans-3-Chloroallyl aldehyde. trans-3-Chloro-2-propene-1-ol + NAD+ <=> trans-3-Chloroallyl aldehyde + NADH + H+ (R05233, EC 1.1.1.1). Catalysed by S-(hydroxymethyl)glutathione dehydrogenase / alcohol dehydrogenase: KTJ90_06295; acetaldehyde dehydrogenase / alcohol dehydrogenase: adhE; alcohol dehydrogenase, propanol-preferring: adhP.
* trans-3-Chloroallyl aldehyde <=> trans-3-Chloroacrylic acid. trans-3-Chloroallyl aldehyde + H2O <=> trans-3-Chloroacrylic acid + 2 H+ (R05237, EC 1.2.1.3). Catalysed by aldehyde dehydrogenase (NAD+): KTJ90_07060.
* cis-3-Chloro-2-propene-1-ol <=> cis-3-Chloroallyl aldehyde. cis-3-Chloro-2-propene-1-ol + NAD+ <=> cis-3-Chloroallyl aldehyde + NADH + H+ (R05234, EC 1.1.1.1). Catalysed by S-(hydroxymethyl)glutathione dehydrogenase / alcohol dehydrogenase: KTJ90_06295; acetaldehyde dehydrogenase / alcohol dehydrogenase: adhE; alcohol dehydrogenase, propanol-preferring: adhP.
* cis-3-Chloroallyl aldehyde <=> cis-3-Chloroacrylic acid. cis-3-Chloroallyl aldehyde + H2O <=> cis-3-Chloroacrylic acid + 2 H+ (R05238, EC 1.2.1.3). Catalysed by aldehyde dehydrogenase (NAD+): KTJ90_07060.
* Benzoylacetyl-CoA <=> Benzoyl-CoA. Benzoylacetyl-CoA + CoA <=> Benzoyl-CoA + Acetyl-CoA (R05506, EC 2.3.1.16). Catalysed by acetyl-CoA acyltransferase: fadI, fadA.
* Urea-1-carboxylate <=> CO2. Urea-1-carboxylate + H2O <=> 2 CO2 + 2 Ammonia (R00005, EC 3.5.1.54). Catalysed by allophanate hydrolase: atzF (KTJ90_16175).
* D-Mannonate <=> 2-Dehydro-3-deoxy-D-gluconate. D-Mannonate <=> 2-Dehydro-3-deoxy-D-gluconate + H2O (R05606, EC 4.2.1.8). Catalysed by mannonate dehydratase: uxuA (KTJ90_01395); mannonate dehydratase: KTJ90_06440.
* N-Cyclohexylformamide <=> Cyclohexyl isocyanide. N-Cyclohexylformamide <=> Cyclohexyl isocyanide + H2O (R05771, EC 4.2.1.103). Catalysed by cyclohexyl-isocyanide hydratase: KTJ90_21540.
* 1-Hydroxymethylnaphthalene <=> 1-Naphthaldehyde. 1-Hydroxymethylnaphthalene + NAD+ <=> 1-Naphthaldehyde + NADH + H+ (R06917, EC 1.1.1.1). Catalysed by S-(hydroxymethyl)glutathione dehydrogenase / alcohol dehydrogenase: KTJ90_06295; acetaldehyde dehydrogenase / alcohol dehydrogenase: adhE; alcohol dehydrogenase, propanol-preferring: adhP.
* (2-Naphthyl)methanol <=> 2-Naphthaldehyde. (2-Naphthyl)methanol + NAD+ <=> 2-Naphthaldehyde + NADH + H+ (R06927, EC 1.1.1.1). Catalysed by S-(hydroxymethyl)glutathione dehydrogenase / alcohol dehydrogenase: KTJ90_06295; acetaldehyde dehydrogenase / alcohol dehydrogenase: adhE; alcohol dehydrogenase, propanol-preferring: adhP.
* Trinitrotoluene <=> 4-Hydroxylamino-2,6-dinitrotoluene. Trinitrotoluene + 2 NADPH + 2 H+ <=> 4-Hydroxylamino-2,6-dinitrotoluene + 2 NADP+ + H2O (R08014, EC 1.-.-.-). Catalysed by nitroreductase: nfsA (KTJ90_12990); N-ethylmaleimide reductase: KTJ90_20970.
* Trinitrotoluene <=> 4-Hydroxylamino-2,6-dinitrotoluene. Trinitrotoluene + 2 NADH + 2 H+ <=> 4-Hydroxylamino-2,6-dinitrotoluene + 2 NAD+ + H2O (R08017, EC 1.-.-.-). Catalysed by nitroreductase: nfsA; N-ethylmaleimide reductase: KTJ90_20970.
* Trinitrotoluene <=> 2-Hydroxylamino-4,6-dinitrotoluene. Trinitrotoluene + 2 NADH + 2 H+ <=> 2-Hydroxylamino-4,6-dinitrotoluene + 2 NAD+ + H2O (R08042, EC 1.-.-.-). Catalysed by nitroreductase: nfsA; N-ethylmaleimide reductase: KTJ90_20970.
* Nerol <=> cis-Citral. Nerol + NADP+ <=> cis-Citral + NADPH + H+ (R08083, EC 1.1.1.183). Catalysed by alcohol/geraniol dehydrogenase (NADP+): KTJ90_18875.
* Methanesulfonic acid <=> Sulfite. Methanesulfonic acid + Reduced FMN + Oxygen <=> FMN + Sulfite + H2O + Formaldehyde (R10206, EC 1.14.14.34, 1.14.14.5). Catalysed by FMN reductase: ssuE (KTJ90_12650); alkanesulfonate monooxygenase: ssuD (KTJ90_12660), ssuD (KTJ90_18985).
* 3,24-Dioxocholest-4-en-26-oyl-CoA <=> 3-Oxochol-4-en-24-oyl-CoA. 3,24-Dioxocholest-4-en-26-oyl-CoA + CoA <=> 3-Oxochol-4-en-24-oyl-CoA + Propanoyl-CoA (R13467, EC 2.3.1.16). Catalysed by acetyl-CoA acyltransferase: fadI, fadA.
* 3,22-Dioxochol-4-en-24-oyl-CoA <=> 3-Oxopregnene-20-carboxyl-CoA. 3,22-Dioxochol-4-en-24-oyl-CoA + CoA <=> 3-Oxopregnene-20-carboxyl-CoA + Acetyl-CoA (R13471, EC 2.3.1.16). Catalysed by acetyl-CoA acyltransferase: fadI, fadA.
* 3-[(3aS,4S,5R,7aS)-5-Hydroxy-7a-methyl-1-oxooctahydro-1H-inden-4-yl]-3-oxopropanoyl-CoA <=> (3aS,4S,5R,7aS)-5-Hydroxy-7a-methyl-1-oxooctahydro-1H-indene-4-carboxyl-CoA + Acetyl-CoA. 3-[(3aS,4S,5R,7aS)-5-Hydroxy-7a-methyl-1-oxooctahydro-1H-inden-4-yl]-3-oxopropanoyl-CoA + CoA <=> (3aS,4S,5R,7aS)-5-Hydroxy-7a-methyl-1-oxooctahydro-1H-indene-4-carboxyl-CoA + Acetyl-CoA (R13479, EC 2.3.1.16). Catalysed by acetyl-CoA acyltransferase: fadI, fadA.
* 9-Carboxy-6-methyl-3,7-dioxononanoyl-CoA <=> 7-Carboxy-4-methyl-5-oxoheptanoyl-CoA. 9-Carboxy-6-methyl-3,7-dioxononanoyl-CoA + CoA <=> 7-Carboxy-4-methyl-5-oxoheptanoyl-CoA + Acetyl-CoA (R13483, EC 2.3.1.16). Catalysed by acetyl-CoA acyltransferase: fadI, fadA.
* Guanidine <=> Carboxyguanidine. ATP + Guanidine + HCO3- <=> ADP + Orthophosphate + Carboxyguanidine (R13626, EC 6.3.4.26). Catalysed by urea/guanidine carboxylase: uca (KTJ90_16180), uca (KTJ90_20440).

## Other genes on the map
* kduI (KTJ90_10820): 5-dehydro-4-deoxy-D-glucuronate isomerase [K01815; EC 5.3.1.17]
* KTJ90_09915: unsaturated pyranuronate lyase [K26933; EC 4.2.99.25]

## Modules complete in this genome
* Pentose phosphate pathway (Pentose phosphate cycle) (M00004)
* Pentose phosphate pathway, oxidative phase, glucose-6P => ribulose-5P (M00006)
* Pentose phosphate pathway, non-oxidative phase, fructose-6P => ribose-5P (M00007)
* Assimilatory sulfate reduction, sulfate => H2S (M00176)
* Assimilatory nitrate reduction, nitrate => ammonia (M00531)
* Phosphate acetyltransferase-acetate kinase pathway, acetyl-CoA => acetate (M00579)
* CAM (Crassulacean acid metabolism), dark (M00168)
